One subsystem of OCT_reduced_model_CF_WT_P2_Bio141 (LewisLabUCSD/iCHO3K), a genome-scale metabolic model of an organism or community that the file does not name: 3 reactions and 2 genes.

reaction | equation | compartment | EC | gene rule | PMID
C8:0 acylcarnitine transport to mitochondria | octanoyl carnitine [cytosol] → octanoyl carnitine [mitochondrion] | several | - | Slc25a20 | -
carnitine O-acetyltransferase | acetyl-coa + l-carnitine ⇌ coenzyme a + o acetylcarnitine c9h17no4 | cytosol | 2.3.1.7 | Crat | -
Malonyl carnitine transport into mitochondria | Malonylcarnitine [cytosol] → Malonylcarnitine [mitochondrion] | several | - | Slc25a20 | -

Genes: Slc25a20, Crat

Subsystem: CARNITINE SHUTTLE